Pathway: Purine metabolism - Chlamydia trachomatis F/11-96
KEGG pathway ctch00230
Organism: Chlamydia trachomatis F/11-96 (Prokaryotes > Bacteria > Chlamydiota > Chlamydia)
The steps and any description are KEGG's general ones. This genome's genes are matched to them by orthology.
Class: Metabolism > Nucleotide metabolism

Deoxyribonucleotide biosynthesis, ADP/GDP/CDP/UDP => dATP/dGTP/dCTP/dUTP (module M00053, complete in this genome):
Step 1: ADP => dADP. dADP + Thioredoxin disulfide + H2O <=> Thioredoxin + ADP (R02017, EC 1.17.4.1). Catalysed by ribonucleoside-diphosphate reductase alpha chain: O173_04630; ribonucleoside-diphosphate reductase beta chain: O173_04635.
Step 2: dADP <=> dATP. ATP + dADP <=> ADP + dATP (R01137, EC 2.7.4.6). Catalysed by nucleoside-diphosphate kinase: ndk (O173_02775).
Step 3: New starting compound: GDP => dGDP. dGDP + Thioredoxin disulfide + H2O <=> GDP + Thioredoxin (R02019, EC 1.17.4.1). Catalysed by ribonucleoside-diphosphate reductase alpha chain: O173_04630; ribonucleoside-diphosphate reductase beta chain: O173_04635.
Step 4: dGDP <=> dGTP. ATP + dGDP <=> ADP + dGTP (R01857, EC 2.7.4.6). Catalysed by nucleoside-diphosphate kinase: ndk.
Step 5: New starting compound: CDP => dCDP. dCDP + Thioredoxin disulfide + H2O <=> Thioredoxin + CDP (R02024, EC 1.17.4.1). Catalysed by ribonucleoside-diphosphate reductase alpha chain: O173_04630; ribonucleoside-diphosphate reductase beta chain: O173_04635.
Step 6: dCDP => dCTP. ATP + dCDP <=> ADP + dCTP (R02326, EC 2.7.4.6). Catalysed by nucleoside-diphosphate kinase: ndk.
Step 7: New starting compound: UDP => dUDP. dUDP + Thioredoxin disulfide + H2O <=> Thioredoxin + UDP (R02018, EC 1.17.4.1). Catalysed by ribonucleoside-diphosphate reductase alpha chain: O173_04630; ribonucleoside-diphosphate reductase beta chain: O173_04635.
Step 8: dUDP => dUTP. ATP + dUDP <=> ADP + dUTP (R02331, EC 2.7.4.6). Catalysed by nucleoside-diphosphate kinase: ndk.

Adenine ribonucleotide degradation, AMP => Urate (module M00958, partly present):
Step 1: AMP => IMP. Reaction R00181. No gene is listed for this step.
Step 2: IMP => Inosine. IMP + H2O <=> Inosine + Orthophosphate (R01126, EC 3.1.3.5). Catalysed by 5'/3'-nucleotidase: O173_01180.
Step 3: From the substrate of step 1: AMP => Adenosine. AMP + H2O <=> Adenosine + Orthophosphate (R00183, EC 3.1.3.5). Catalysed by 5'/3'-nucleotidase: O173_01180.
Step 4: Adenosine => Inosine. Adenosine + H2O <=> Inosine + Ammonia (R01560, EC 3.5.4.4). Catalysed by purine-nucleoside/S-methyl-5'-thioadenosine phosphorylase / adenosine deaminase: O173_00305.
Step 5: Inosine <=> Hypoxanthine. Inosine + Orthophosphate <=> Hypoxanthine + alpha-D-Ribose 1-phosphate (R01863, EC 2.4.2.1). Catalysed by purine-nucleoside/S-methyl-5'-thioadenosine phosphorylase / adenosine deaminase: O173_00305.
Step 6: Hypoxanthine => Xanthine. Reaction R01768 or R01769. No gene is listed for this step.
Step 7: Xanthine => Urate. Reaction R02103 or R02107. No gene is listed for this step.

Adenine ribonucleotide biosynthesis, IMP => ADP,ATP (module M00049, partly present):
Step 1: IMP => N6-(1,2-Dicarboxyethyl)-AMP. Reaction R01135. No gene is listed for this step.
Step 2: N6-(1,2-Dicarboxyethyl)-AMP => AMP. Reaction R01083. No gene is listed for this step.
Step 3: AMP <=> ADP. ATP + AMP <=> 2 ADP (R00127, EC 2.7.4.3). Catalysed by adenylate kinase: O173_00695.
Step 4: ADP <=> ATP. ATP + NDP <=> ADP + Nucleoside triphosphate (R00331, EC 2.7.4.6). Catalysed by nucleoside-diphosphate kinase: ndk.

Guanine ribonucleotide biosynthesis, IMP => GDP,GTP (module M00050, partly present):
Step 1: IMP => Xanthosine 5'-phosphate. Reaction R01130. No gene is listed for this step.
Step 2: Xanthosine 5'-phosphate => GMP. Reaction R01230 or R01231. No gene is listed for this step.
Step 3: GMP <=> GDP. ATP + GMP <=> ADP + GDP (R00332, EC 2.7.4.8). Catalysed by guanylate kinase: O173_00160.
Step 4: GDP <=> GTP. ATP + GDP <=> ADP + GTP (R00330, EC 2.7.4.6). Catalysed by nucleoside-diphosphate kinase: ndk.

Guanine ribonucleotide degradation, GMP => Urate (module M00959, partly present):
Step 1: GMP => Guanosine. GMP + H2O <=> Guanosine + Orthophosphate (R01227, EC 3.1.3.5). Catalysed by 5'/3'-nucleotidase: O173_01180.
Step 2: Guanosine <=> Guanine. Guanosine + Orthophosphate <=> Guanine + alpha-D-Ribose 1-phosphate (R02147, EC 2.4.2.1). Catalysed by purine-nucleoside/S-methyl-5'-thioadenosine phosphorylase / adenosine deaminase: O173_00305.
Step 3: Guanine => Xanthine. Reaction R01676. No gene is listed for this step.
Step 4: Xanthine => Urate. Reaction R02103 or R02107. No gene is listed for this step.

Further reactions:
* AMP => Adenine. AMP + H2O <=> Adenine + D-Ribose 5-phosphate (R00182, EC 3.2.2.4). Catalysed by AMP nucleosidase: O173_04195.
* dAMP <=> dADP. ATP + dAMP <=> ADP + dADP (R01547, EC 2.7.4.3). Catalysed by adenylate kinase: O173_00695.
* dAMP <=> Deoxyadenosine. dAMP + H2O <=> Deoxyadenosine + Orthophosphate (R02088, EC 3.1.3.5). Catalysed by 5'/3'-nucleotidase: O173_01180.
* Adenosine <=> Adenine. Adenosine + Orthophosphate <=> Adenine + alpha-D-Ribose 1-phosphate (R01561, EC 2.4.2.1). Catalysed by purine-nucleoside/S-methyl-5'-thioadenosine phosphorylase / adenosine deaminase: O173_00305.
* Xanthosine 5'-phosphate => Xanthosine. Xanthosine 5'-phosphate + H2O <=> Xanthosine + Orthophosphate (R02719, EC 3.1.3.5). Catalysed by 5'/3'-nucleotidase: O173_01180.
* dGTP => dGMP. dGTP + H2O <=> dGMP + Diphosphate (R01855, EC 3.6.1.-). Catalysed by XTP/dITP diphosphohydrolase: O173_03325.
* dGMP <=> Deoxyguanosine. dGMP + H2O <=> Deoxyguanosine + Orthophosphate (R01968, EC 3.1.3.5). Catalysed by 5'/3'-nucleotidase: O173_01180.
* dGMP <=> dGDP. ATP + dGMP <=> ADP + dGDP (R02090, EC 2.7.4.8). Catalysed by guanylate kinase: O173_00160.
* dZMP => dZDP. dZMP + ATP <=> dZDP + ADP (R12852, EC 2.7.4.8). Catalysed by guanylate kinase: O173_00160.
* dZDP => dZTP. dZDP + ATP <=> dZTP + ADP (R12853, EC 2.7.4.6). Catalysed by nucleoside-diphosphate kinase: ndk.
* IDP <=> ITP. ATP + IDP <=> ADP + ITP (R00722, EC 2.7.4.6). Catalysed by nucleoside-diphosphate kinase: ndk.
* ITP => IMP. ITP + H2O <=> IMP + Diphosphate (R00720, EC 3.6.1.66). Catalysed by XTP/dITP diphosphohydrolase: O173_03325.
* XTP => Xanthosine 5'-phosphate. XTP + H2O <=> Xanthosine 5'-phosphate + Diphosphate (R02720, EC 3.6.1.66). Catalysed by XTP/dITP diphosphohydrolase: O173_03325.
* dIDP <=> dITP. ATP + dIDP <=> ADP + dITP (R03530, EC 2.7.4.6). Catalysed by nucleoside-diphosphate kinase: ndk.
* dITP => 2'-Deoxyinosine 5'-phosphate. dITP + H2O <=> 2'-Deoxyinosine 5'-phosphate + Diphosphate (R03531, EC 3.6.1.66). Catalysed by XTP/dITP diphosphohydrolase: O173_03325.
* 3'-AMP => Adenosine. 3'-AMP + H2O <=> Adenosine + Orthophosphate (R01562, EC 3.1.3.6). Catalysed by 5'/3'-nucleotidase: O173_01180.
* Guanosine 3'-phosphate => Guanosine. Guanosine 3'-phosphate + H2O <=> Guanosine + Orthophosphate (R02148, EC 3.1.3.6). Catalysed by 5'/3'-nucleotidase: O173_01180.

Modules complete in this genome:
* Deoxyribonucleotide biosynthesis, ADP/GDP/CDP/UDP => dATP/dGTP/dCTP/dUTP (M00053)
